filtered-Reactions.tbl (DriesClose/Validation-PaRMMoSaHN): L-serine biosynthesis I
Organism: an organism or community that the file does not name
3 reactions and 2 genes.

1. 3-Phospho-D-glycerate:NAD+ 2-oxidoreductase (rxn01101_c0), EC 1.1.1.95
   NAD + 3-Phosphoglycerate <=> H+ + NADH + 3-Phosphonooxypyruvate  (cytosol)
   Genes: KMAKEL_06915
   KEGG R01513; MetaNetX MNXR102527

2. 3-Phosphoserine:2-oxoglutarate aminotransferase (rxn02914_c0), EC 2.6.1.52
   2-Oxoglutarate + phosphoserine <=> L-Glutamate + 3-Phosphonooxypyruvate  (cytosol)
   Genes: KMAKEL_18100
   KEGG R04173; MetaNetX MNXR103225

3. O-Phospho-4-hydroxy-L-threonine:2-oxoglutarate aminotransferase (rxn03445_c0), EC 2.6.1.52
   2-Oxoglutarate + 4-(Phosphonooxy)-threonine <=> L-Glutamate + 2-Oxo-3-hydroxy-4-phosphobutanoate  (cytosol)
   Genes: KMAKEL_18100
   KEGG R05085; MetaNetX MNXR102169

Genes: KMAKEL_06915, KMAKEL_18100